One subsystem of output (mishakula-group/BioEMMA_article), a genome-scale metabolic model of an organism or community that the file does not name: 8 reactions and 15 genes.

reaction | equation | compartment | EC | gene rule | PMID
4-hydroxybenzaldehyde:NAD+ oxidoreductase | H2O + NAD + p-Hydroxybenzaldehyde <=> 2 H+ + NADH + 4-Hydroxybenzoate | cytosol | 1.2.1.64 | BJKHBEAE_00715 or BJKHBEAE_02900 or BJKHBEAE_02964 or BJKHBEAE_03328 or BJKHBEAE_03969 or BJKHBEAE_04001 or BJKHBEAE_04169 | -
Benzaldehyde:NAD+ oxidoreductase | H2O + NAD + Benzaldehyde <=> 2 H+ + NADH + Benzoate | cytosol | 1.2.1.29 | BJKHBEAE_00715 or BJKHBEAE_02900 or BJKHBEAE_03328 or BJKHBEAE_03393 or BJKHBEAE_04001 or BJKHBEAE_04169 | -
Phenylethylalcohol:NAD+ oxidoreductase | NAD + 2-phenylethanol <=> H+ + NADH + alpha-Tolualdehyde | cytosol | 1.1.1.1 | BJKHBEAE_00851 or BJKHBEAE_01254 or BJKHBEAE_01515 or BJKHBEAE_02963 or BJKHBEAE_03171 or BJKHBEAE_03370 or BJKHBEAE_03868 | -
4-Hydroxyphenylethanol:NAD+ oxidoreductase | NAD + Tyrosol <=> H+ + NADH + 4-Hydroxyphenylacetaldehyde | cytosol | 1.1.1.1 | BJKHBEAE_00851 or BJKHBEAE_01254 or BJKHBEAE_01515 or BJKHBEAE_02963 or BJKHBEAE_03171 or BJKHBEAE_03370 or BJKHBEAE_03868 | -
p-Methylbenzaldehyde:NADP+ oxidoreductase | H2O + NADP + p-Tolualdehyde <=> 2 H+ + NADPH + Toluate | cytosol | 1.2.1.28 | - | -
rxn03934 | H2O + NADP + o-Tolualdehyde <=> 2 H+ + NADPH + o-Toluate | cytosol | 1.2.1.28 | - | -
rxn03935 | H2O + NADP + m-Tolualdehyde <=> 2 H+ + NADPH + m-toluate | cytosol | 1.2.1.28 | - | -
3-hydroxybenzaldehyde:NAD+ oxidoreductase | H2O + NAD + 3-Hydroxybenzaldehyde <=> 2 H+ + NADH + 3-Hydroxybenzoate | cytosol | 1.2.1.64 | BJKHBEAE_00715 or BJKHBEAE_02900 or BJKHBEAE_02964 or BJKHBEAE_03328 or BJKHBEAE_03969 or BJKHBEAE_04001 or BJKHBEAE_04169 | -

Subsystem: 3-chlorotoluene degradation II